Nicotinate and nicotinamide metabolism in Saccharomyces cerevisiae S288C
Subsystem of Model Exported from COBRA Toolbox (hongzhonglu/yeast_GEM_multi_omics_analysis), a genome-scale metabolic model of Saccharomyces cerevisiae S288C. It holds 18 reactions and 18 genes.

- CMP + H2O => cytidine + phosphate in the cytoplasm. 5'-nucleotidase (CMP), encoded by PHM8 or SDT1.
- H2O + UMP => phosphate + uridine in the cytoplasm. 5'-nucleotidase (UMP), encoded by PHM8 or SDT1.
- H2O + NAD => AMP + 2 H+ + NMN in the cytoplasm. NAD diphosphatase, encoded by NPY1.
- ATP + NAD => ADP + H+ + NADP(+) in the cytoplasm. NAD kinase, encoded by YEF1 or UTR1.
- ATP + NAD => ADP + H+ + NADP(+) in the cytoplasm. NAD kinase, encoded by YEF1 or UTR1 or POS5.
- H2O + NAD => ADP-ribose + H+ + nicotinamide in the cytoplasm. NAD nucleosidase nuclear, encoded by SIR2 or HST4 or HST1 or HST3 or HST2.
- ATP + deamido-NAD(+) + H2O + L-glutamine <=> AMP + diphosphate + H+ + L-glutamate + NAD in the cytoplasm. NAD synthase, encoded by QNS1.
- ATP + NADH => ADP + H+ + NADPH in the cytoplasm. NADH kinase, encoded by YEF1 or UTR1.
- ATP + NADH => ADP + H+ + NADPH in the cytoplasm. NADH kinase mitochondrial, encoded by YEF1 or UTR1 or POS5.
- ATP + H+ + nicotinate + PRPP => ADP + diphosphate + nicotinic acid D-ribonucleotide + phosphate in the cytoplasm. NAPRtase, encoded by NPT1.
- H2O + nicotinamide => ammonium + nicotinate in the cytoplasm. nicotinamidase, encoded by PNC1.
- ATP + H+ + nicotinate + PRPP => ADP + diphosphate + nicotinic acid D-ribonucleotide + phosphate in the cytoplasm. NAPRtase, encoded by NPT1.
- ATP + H+ + nicotinic acid D-ribonucleotide => deamido-NAD(+) + diphosphate in the cytoplasm. nicotinate-nucleotide adenylyltransferase, encoded by NMA2 or NMA1.
- ATP + deamido-NAD(+) + H2O + L-glutamine => AMP + diphosphate + H+ + L-glutamate + NAD in the cytoplasm. NAD synthase, encoded by QNS1.
- nicotinamide + S-adenosyl-L-methionine => 1-methylnicotinamide + S-adenosyl-L-homocysteine in the cytoplasm. nicotinamide N-methyltransferase, encoded by NNT1.
- 2 H+ + PRPP + quinolinate => CO2 + diphosphate + nicotinic acid D-ribonucleotide in the cytoplasm. nicotinate-nucleotide diphosphorylase (carboxylating), encoded by BNA6.
- 2 H+ + PRPP + quinolinate => CO2 + diphosphate + nicotinic acid D-ribonucleotide in the cytoplasm. nicotinate-nucleotide diphosphorylase (carboxylating), encoded by BNA6.
- H2O + deamido-NAD(+) => AMP + 2 H+ + nicotinic acid D-ribonucleotide in the cytoplasm. deamino-NAD diphosphatase, encoded by NPY1. New rxns from databases curation (PR #304)